One subsystem of Path2Models BMID000000141219, a genome-scale metabolic model of Staphylococcus aureus (strain Mu3 / ATCC 700698): 3 reactions and 2 genes.
The model assigns no subsystems; reactions are grouped by the KEGG pathway of their KEGG reaction, so a group may be only a fragment of its pathway. Arrows are two-way because the pipeline did not curate directions.

1. 3-methylcrotonyl-CoA:acetyl-CoA C-acyltransferase, EC 2.3.1.16
   CoA + 5-methyl-3-oxo-4-hexenoyl-CoA ⇌ acetyl-CoA(4-) + 3-methylbut-2-enoyl-CoA  (intracellular)
   Genes: SAHV_0230

2. 7-methyl-3-oxo-6-octenoyl-CoA:acetyl-CoA C-acyltransferase, EC 2.3.1.-, 2.3.1.16
   CoA + 7-methyl-3-oxooct-6-enoyl-CoA OK ⇌ acetyl-CoA(4-) + 5-methylhex-4-enoyl-CoA  (intracellular)
   Genes: SAHV_0230

3. R08092, EC 1.3.99.-
   FADH2 + (2E)-5-methylhexa-2,4-dienoyl-CoA ⇌ 5-methylhex-4-enoyl-CoA + FAD  (intracellular)
   Genes: SAHV_0174

Subsystem: Geraniol degradation